One subsystem of iJN1463_naringeninB12 (ivanmm25/FLYCOP_tools), a genome-scale metabolic model of Pseudomonas putida KT2440: 142 reactions and 16 genes.
The model file names no subsystems; reactions are grouped by the subsystem or pathway that their identifiers have in BiGG, VMH, KEGG or MetaCyc, so a group may be only a fragment of its pathway.

1. Meso-2,6-Diaminoheptanedioate transport via diffusion (extracellular to periplasm)
   Meso-2,6-Diaminoheptanedioate [extracellular space] ⇌ Meso-2,6-Diaminoheptanedioate [periplasm]

2. Cisaconitat transport via diffusion extracellular to periplasm
   Cis-Aconitate [extracellular space] ⇌ Cis-Aconitate [periplasm]
   Genes: PP_1419 or PP_2058

3. O-Acetyl-L-serine transport via diffusion (extracellular to periplasm)
   O-Acetyl-L-serine [extracellular space] ⇌ O-Acetyl-L-serine [periplasm]

4. Allantoin transport via diffusion (extracellular to periplasm)
   Allantoin [extracellular space] ⇌ Allantoin [periplasm]

5. L-arginine transport via diffusion (extracellular to periplasm)
   L-Arginine [extracellular space] ⇌ L-Arginine [periplasm]
   Genes: PP_1206

6. L-asparagine transport via diffusion (extracellular to periplasm)
   L-Asparagine [extracellular space] ⇌ L-Asparagine [periplasm]

7. Arsenite transport via diffusion (extracellular to periplasm)
   Arsenite [extracellular space] ⇌ Arsenite [periplasm]

8. Calcium (Ca+2) transport via diffusion (extracellular to periplasm), EC 3.6.3.8
   Calcium [extracellular space] ⇌ Calcium [periplasm]

9. Cadmium (Cd+2) transport via diffusion (extracellular to periplasm)
   Cadmium [extracellular space] ⇌ Cadmium [periplasm]

10. L-Cysteinylglycine transport via diffusion (extracellular to periplasm)
   Cys Gly [extracellular space] ⇌ Cys Gly [periplasm]
   Genes: PP_0883

11. Choline transport via diffusion (extracellular to periplasm)
   Choline [extracellular space] ⇌ Choline [periplasm]

12. L-carnitine transport via diffusion (extracellular to periplasm)
   L-Carnitine [extracellular space] ⇌ L-Carnitine [periplasm]

13. Cytosine transport via diffusion (extracellular to periplasm)
   Cytosine [extracellular space] ⇌ Cytosine [periplasm]

14. Copper (Cu+2) transport via diffusion (extracellular to periplasm)
   Copper [extracellular space] ⇌ Copper [periplasm]

15. Copper (Cu+1) transport via diffusion (extracellular to periplasm)
   Cu+ [extracellular space] ⇌ Cu+ [periplasm]

16. Cyanide transport via diffusion (extracellular to periplasm)
   Hydrogen cyanide [extracellular space] ⇌ Hydrogen cyanide [periplasm]

17. D-cysteine transport via diffusion (extracellular to periplasm)
   D-Cysteine [extracellular space] ⇌ D-Cysteine [periplasm]

18. L-cysteine transport via diffusion (extracellular to periplasm)
   L-Cysteine [extracellular space] ⇌ L-Cysteine [periplasm]

19. D-methionine transport via diffusion (extracellular to periplasm)
   D-Methionine [extracellular space] ⇌ D-Methionine [periplasm]

20. Ethanolamine transport via diffusion (extracellular)
   Ethanolamine [extracellular space] ⇌ Ethanolamine [periplasm]

21. Ethanesulfonate transport via diffusion (extracellular to periplasm)
   Ethanesulfonate [extracellular space] ⇌ Ethanesulfonate [periplasm]
   Genes: PP_0234

22. Ethanol transport via diffusion (extracellular to periplasm)
   Ethanol [extracellular space] ⇌ Ethanol [periplasm]

23. Formaldehyde transport via diffusion (extracellular to periplasm)
   Formaldehyde [extracellular space] ⇌ Formaldehyde [periplasm]

24. Propionate transport via diffusion
   Propionate (n-C3:0) [extracellular space] ⇌ Propionate (n-C3:0) [periplasm]

25. Iron (II) transport via diffusion (extracellular to periplasm)
   Fe2+ [extracellular space] ⇌ Fe2+ [periplasm]

26. Formate transport via diffusion (extracellular to periplasm)
   Formate [extracellular space] ⇌ Formate [periplasm]

27. D-fructose transport via diffusion (extracellular to periplasm)
   D-Fructose [extracellular space] → D-Fructose [periplasm]
   Genes: PP_1019 or PP_1445 or PP_3570

28. Fumarate transport via diffusion (extracellular to periplasm)
   Fumarate [extracellular space] ⇌ Fumarate [periplasm]

29. D-galactarte transport via diffusion (extracellular to periplasm)
   D-Galactarate [extracellular space] ⇌ D-Galactarate [periplasm]

30. D-galacturonate transport via diffusion (extracellular to periplasm)
   D-Galacturonate [extracellular space] ⇌ D-Galacturonate [periplasm]
   Genes: PP_1173

31. D-gluconate transport via diffusion (extracellular to periplasm)
   D-Gluconate [extracellular space] ⇌ D-Gluconate [periplasm]
   Genes: PP_1173

32. D-glucarate transport via diffusion (extracellular to periplasm)
   D-Glucarate [extracellular space] ⇌ D-Glucarate [periplasm]

33. D-glucuronat transport via diffusion (extracellular to periplasm)
   D-Glucuronate [extracellular space] ⇌ D-Glucuronate [periplasm]
   Genes: PP_1173

34. Glucose transport via diffusion (extracellular to periplasm)
   D-Glucose [extracellular space] ⇌ D-Glucose [periplasm]
   Genes: PP_1019 or PP_1445 or PP_3570

35. L-glutamine transport via diffusion (extracellular to periplasm)
   L-Glutamine [extracellular space] ⇌ L-Glutamine [periplasm]
   Genes: PP_0883

36. L-glutamate transport via diffusion (extracellular to periplasm)
   L-Glutamate [extracellular space] ⇌ L-Glutamate [periplasm]
   Genes: PP_0883

37. Glyceraldehyde transport via diffusion (extracellular to periplasm)
   D-Glyceraldehyde [extracellular space] ⇌ D-Glyceraldehyde [periplasm]

38. Glycine betaine transport via diffusion (extracellular to periplasm)
   Glycine betaine [extracellular space] ⇌ Glycine betaine [periplasm]

39. D-glycerate transport via diffusion (extracellular to periplasm)
   (R)-Glycerate [extracellular space] ⇌ (R)-Glycerate [periplasm]

40. Glycolate transport via diffusion (extracellular to periplasm)
   Glycolate [extracellular space] ⇌ Glycolate [periplasm]

41. Glycerol transport via diffusion (extracellular to periplasm)
   Glycerol [extracellular space] ⇌ Glycerol [periplasm]
   Genes: PP_1019 or PP_1445

42. Glycine transport via diffusion (extracellular to periplasm)
   Glycine [extracellular space] ⇌ Glycine [periplasm]
   Genes: PP_0883

43. Hydrogen peroxide transport via diffusion (external)
   Hydrogen peroxide [extracellular space] ⇌ Hydrogen peroxide [periplasm]
   Genes: PP_s0001

44. H2O transport via diffusion (extracellular to periplasm)
   H2O [extracellular space] ⇌ H2O [periplasm]
   Genes: PP_s0001

45. H2s transport via diffusion (extracellular to periplasm)
   Hydrogen sulfide [extracellular space] ⇌ Hydrogen sulfide [periplasm]

46. Mercury (Hg+2) transport via diffusion (extracellular to periplasm)
   Mercury charged 2 [extracellular space] ⇌ Mercury charged 2 [periplasm]

47. L-histidine transport via diffusion (extracellular to periplasm)
   L-Histidine [extracellular space] ⇌ L-Histidine [periplasm]
   Genes: PP_0799

48. L-homoserine transport via diffusion (extracellular to periplasm)
   L-Homoserine [extracellular space] ⇌ L-Homoserine [periplasm]

49. Hexanoate transport via diffusion (extracellular to periplasm)
   Hexanoate (n-C6:0) [extracellular space] → Hexanoate (n-C6:0) [periplasm]
   Genes: PP_1689

50. Hypoxanthine transport via diffusion (extracellular to periplasm)
   Hypoxanthine [extracellular space] ⇌ Hypoxanthine [periplasm]

51. Proton transport via diffusion (extracellular to periplasm)
   H+ [extracellular space] ⇌ H+ [periplasm]

52. Citrate transport via diffusion extracellular to periplasm
   Isocitrate [extracellular space] ⇌ Isocitrate [periplasm]
   Genes: PP_1419 or PP_2058

53. L-isoleucine transport via diffusion (extracellular to periplasm)
   L-Isoleucine [extracellular space] ⇌ L-Isoleucine [periplasm]

54. Indole transport via diffusion (extracellular to periplasm)
   Indole [extracellular space] ⇌ Indole [periplasm]

55. Isethionate transport via diffusion (extracellular to periplasm)
   Isethionic acid [extracellular space] ⇌ Isethionic acid [periplasm]
   Genes: PP_0234

56. Potassium transport via diffusion (extracellular to periplasm)
   Potassium [extracellular space] ⇌ Potassium [periplasm]

57. L-alanyl-L-glutamate transport via diffusion (extracellular to periplasm)
   L-alanine-L-glutamate [extracellular space] ⇌ L-alanine-L-glutamate [periplasm]
   Genes: PP_0883

58. L-leucine transport via diffusion (extracellular to periplasm)
   L-Leucine [extracellular space] ⇌ L-Leucine [periplasm]

59. L-lysine transport via diffusion (extracellular to periplasm)
   L-Lysine [extracellular space] ⇌ L-Lysine [periplasm]
   Genes: PP_1206

60. L-lactate transport via diffusion (extracellular to periplasm)
   L-Lactate [extracellular space] ⇌ L-Lactate [periplasm]

61. D-Malate transport via diffusion (extracellular to periplasm)
   D-Malate [extracellular space] ⇌ D-Malate [periplasm]

62. Malate transport via diffusion (extracellular to periplasm)
   L-Malate [extracellular space] ⇌ L-Malate [periplasm]

63. D-mannose transport via diffusion (extracellular to periplasm)
   D-Mannose [extracellular space] ⇌ D-Mannose [periplasm]

64. Methanol transport via diffusion (extracellular to periplasm)
   Methanol [extracellular space] ⇌ Methanol [periplasm]
   Genes: PP_s0001

65. L-methionine transport via diffusion (extracellular to periplasm)
   L-Methionine [extracellular space] ⇌ L-Methionine [periplasm]

66. Magnesium (Mg+2) transport via diffusion (extracellular to periplasm)
   Magnesium [extracellular space] ⇌ Magnesium [periplasm]

67. S-methyl-L-methionine transport via diffusion (extracellular to periplasm)
   S-Methyl-L-methionine [extracellular space] ⇌ S-Methyl-L-methionine [periplasm]

68. Manganese (Mn+2) transport via diffusion (extracellular to periplasm)
   Manganese [extracellular space] ⇌ Manganese [periplasm]

69. Molybdate transport via diffusion (extracellular to periplasm)
   Molybdate [extracellular space] ⇌ Molybdate [periplasm]

70. Methanesulfonate transport via diffusion (extracellular to periplasm)
   Methanesulfonate [extracellular space] ⇌ Methanesulfonate [periplasm]
   Genes: PP_0234

71. Nicotinic acid transport via diffusion (extracellular to periplasm)
   Nicotinate [extracellular space] ⇌ Nicotinate [periplasm]
   Genes: PP_3939

72. Sodium transport via diffusion (extracellular to periplasm)
   Sodium [extracellular space] ⇌ Sodium [periplasm]

73. Ammonia transport via diffusion (extracellular to periplasm)
   Ammonium [extracellular space] ⇌ Ammonium [periplasm]

74. Nickel transport via diffusion (extracellular to periplasm)
   Nickel [extracellular space] ⇌ Nickel [periplasm]

75. Nitrite transport via diffusion (extracellular to periplasm)
   Nitrite [extracellular space] ⇌ Nitrite [periplasm]

76. Nitrate transport via diffusion (extracellular to periplasm)
   Nitrate [extracellular space] ⇌ Nitrate [periplasm]

77. Nitric oxide transport via diffusion (extracellular to periplasm)
   Nitric oxide [extracellular space] ⇌ Nitric oxide [periplasm]

78. Oxygen transport via diffusion (extracellular to periplasm)
   O2 [extracellular space] ⇌ O2 [periplasm]
   Genes: PP_s0001

79. Oxaloacetate transport via diffusion extracellular to periplasm, EC 5.3.2.2
   Oxaloacetate [extracellular space] ⇌ Oxaloacetate [periplasm]

80. Octanoate transport via diffusion (extracellular to periplasm)
   Octanoate (n-C8:0) [extracellular space] → Octanoate (n-C8:0) [periplasm]
   Genes: PP_1689

81. Ornithine transport via diffusion (extracellular to periplasm)
   Ornithine [extracellular space] ⇌ Ornithine [periplasm]

82. Orotate transport via diffusion (extracellular to periplasm)
   Orotate [extracellular space] ⇌ Orotate [periplasm]

83. Phenethylacetaldehyde transport via diffusion (extracellular to periplasm)
   Phenylacetaldehyde [extracellular space] ⇌ Phenylacetaldehyde [periplasm]

84. Phenethylamine transport via diffusion (extracellular to periplasm)
   Phenethylamine [extracellular space] ⇌ Phenethylamine [periplasm]

85. L-phenylalanine transport via diffusion (extracellular to periplasm)
   L-Phenylalanine [extracellular space] ⇌ L-Phenylalanine [periplasm]

86. Phosphate transport via diffusion (extracellular to periplasm)
   Phosphate [extracellular space] ⇌ Phosphate [periplasm]
   Genes: PP_0037

87. Pantothenate transport via diffusion (extracellular to periplasm)
   (R)-Pantothenate [extracellular space] ⇌ (R)-Pantothenate [periplasm]

88. L-Prolinylglycine transport via diffusion (extracellular to periplasm)
   L-Prolinylglycine [extracellular space] ⇌ L-Prolinylglycine [periplasm]
   Genes: PP_0883

89. L-proline transport via diffusion (extracellular to periplasm)
   L-Proline [extracellular space] ⇌ L-Proline [periplasm]
   Genes: PP_5250

90. Putrescine transport via diffusion (extracellular to periplasm)
   Putrescine [extracellular space] ⇌ Putrescine [periplasm]

91. Pyridoxamine transport via diffusion (extracellular)
   Pyridoxamine [extracellular space] ⇌ Pyridoxamine [periplasm]

92. Pyruvate transport via diffusion (extracellular to periplasm)
   Pyruvate [extracellular space] ⇌ Pyruvate [periplasm]

93. Quinate transport via diffusion (extracellular to periplasm)
   Quinate [extracellular space] ⇌ Quinate [periplasm]
   Genes: PP_3570

94. Ribose transport via diffusion (extracellular to periplasm)
   D-Ribose [extracellular space] ⇌ D-Ribose [periplasm]

95. Selenate transport via diffusion (extracellular to periplasm)
   Selenate [extracellular space] ⇌ Selenate [periplasm]

96. L-serine transport via diffusion (extracellular to periplasm)
   L-Serine [extracellular space] ⇌ L-Serine [periplasm]

97. Shikimate transport via diffusion (extracellular to periplasm)
   Shikimate [extracellular space] ⇌ Shikimate [periplasm]

98. SO2 transport via diffusion (extracellular to periplasm)
   Sulfur dioxide [extracellular space] ⇌ Sulfur dioxide [periplasm]

99. Sulfite transport via diffusion (extracellular to periplasm)
   Sulfite [extracellular space] ⇌ Sulfite [periplasm]

100. Sulfate transport via diffusion (extracellular to periplasm)
   Sulfate [extracellular space] ⇌ Sulfate [periplasm]

101. Spermidine transport via diffusion (extracellular to periplasm)
   Spermidine [extracellular space] ⇌ Spermidine [periplasm]

102. Succinate transport via diffusion (extracellular to periplasm)
   Succinate [extracellular space] ⇌ Succinate [periplasm]

103. Sulfoaceate transport via diffusion (extracellular to periplasm)
   Sulfoacetate [extracellular space] ⇌ Sulfoacetate [periplasm]
   Genes: PP_0234

104. Taurine transport via diffusion (extracellular to periplasm)
   Taurine [extracellular space] ⇌ Taurine [periplasm]
   Genes: PP_0234

105. Thiocyanate transport via diffusion (extracellular to periplasm)
   Thiocyanate [extracellular space] ⇌ Thiocyanate [periplasm]

106. L-threonine transport via diffusion (extracellular to periplasm)
   L-Threonine [extracellular space] ⇌ L-Threonine [periplasm]

107. Thymine transport via diffusion (extracellular to periplasm)
   Thymine [extracellular space] ⇌ Thymine [periplasm]

108. L-tryptophan transport via diffusion (extracellular to periplasm)
   L-Tryptophan [extracellular space] ⇌ L-Tryptophan [periplasm]

109. Thiosulfate transport via diffusion (extracellular to periplasm)
   Thiosulfate [extracellular space] ⇌ Thiosulfate [periplasm]

110. Tetracycline transport via diffusion (extracellular to periplasm)
   Tetracycline [extracellular space] ⇌ Tetracycline [periplasm]

111. Tungstate transport via diffusion (extracellular to periplasm)
   Tungstate [extracellular space] ⇌ Tungstate [periplasm]

112. L-tyrosine transport via diffusion (extracellular to periplasm)
   L-Tyrosine [extracellular space] ⇌ L-Tyrosine [periplasm]
   Genes: PP_3630

113. Uracil transport via diffusion (extracellular to periplasm)
   Uracil [extracellular space] ⇌ Uracil [periplasm]

114. Urea transport via diffusion (extracellular to periplasm)
   Urea [extracellular space] ⇌ Urea [periplasm]

115. L-valine transport via diffusion (extracellular to periplasm)
   L-Valine [extracellular space] ⇌ L-Valine [periplasm]

116. Xanthine transport via diffusion (extracellular to periplasm)
   Xanthine [extracellular space] ⇌ Xanthine [periplasm]

117. Zinc (Zn+2) transport via diffusion (extracellular to periplasm)
   Zinc [extracellular space] ⇌ Zinc [periplasm]

118. 4-aminobutyrate transport via diffusion (extracellular to periplasm)
   4-Aminobutanoate [extracellular space] ⇌ 4-Aminobutanoate [periplasm]

119. Acetoacetate transport via diffusion (extracellular to periplasm)
   Acetoacetate [extracellular space] ⇌ Acetoacetate [periplasm]

120. Acetaldehyde transport via diffusion (extracellular to periplasm)
   Acetaldehyde [extracellular space] ⇌ Acetaldehyde [periplasm]

121. Acetate transport via diffusion (extracellular to periplasm)
   Acetate [extracellular space] ⇌ Acetate [periplasm]

122. Adenine transport via diffusion (extracellular to periplasm)
   Adenine [extracellular space] ⇌ Adenine [periplasm]

123. AEP transport via diffusion extracellular to periplasm
   2-Aminoethylphosphonate [extracellular space] ⇌ 2-Aminoethylphosphonate [periplasm]

124. Agmatine transport via diffusion (extracellular to periplasm)
   Agmatine [extracellular space] ⇌ Agmatine [periplasm]

125. Alpha-ketoglutarate transport via diffusion (extracellular to periplasm)
   2-Oxoglutarate [extracellular space] ⇌ 2-Oxoglutarate [periplasm]

126. D-alanyl-D-alanine (DalaDala) transport via diffusion (extracellular to periplasm)
   D-Alanyl-D-alanine [extracellular space] ⇌ D-Alanyl-D-alanine [periplasm]
   Genes: PP_0883

127. L-alanine transport via diffusion (extracellular to periplasm)
   L-Alanine [extracellular space] ⇌ L-Alanine [periplasm]

128. L-aspartate transport via diffusion (extracellular to periplasm)
   L-Aspartate [extracellular space] ⇌ L-Aspartate [periplasm]

129. Beta-alanine transport via diffusion (extracellular to periplasm)
   Beta-Alanine [extracellular space] ⇌ Beta-Alanine [periplasm]

130. Biotin transport via diffusion (extracellular to periplasm)
   Biotin [extracellular space] ⇌ Biotin [periplasm]

131. Butanesulfonate transport via diffusion (extracellular to periplasm)
   Butanesulfonate [extracellular space] ⇌ Butanesulfonate [periplasm]
   Genes: PP_0234

132. Citrate transport via diffusion (extracellular to periplasm)
   Citrate [extracellular space] ⇌ Citrate [periplasm]
   Genes: PP_1419 or PP_2058

133. Chloride (Cl-1) transport via diffusion (extracellular to periplasm)
   Chloride [extracellular space] ⇌ Chloride [periplasm]

134. Chloramphenicol transport via diffusion (extracellular to periplasm)
   Chloramphenicol [extracellular space] ⇌ Chloramphenicol [periplasm]

135. CO2 transport via diffusion (extracellular to periplasm)
   CO2 [extracellular space] ⇌ CO2 [periplasm]
   Genes: PP_s0001

136. Cobalt (Co+2) transport via diffusion (extracellular to periplasm)
   Co2+ [extracellular space] ⇌ Co2+ [periplasm]

137. D-Alanine transport via diffusion (extracellular to periplasm)
   D-Alanine [extracellular space] ⇌ D-Alanine [periplasm]

138. 1,5-Diaminopentane transport via diffusion (extracellular to periplasm)
   1,5-Diaminopentane [extracellular space] ⇌ 1,5-Diaminopentane [periplasm]

139. Decanoate transport via diffusion (extracellular to periplasm)
   Decanoate (n-C10:0) [extracellular space] → Decanoate (n-C10:0) [periplasm]
   Genes: PP_1689

140. Dopamine transport via diffusion (extracellular to periplasm)
   Dopamine [extracellular space] ⇌ Dopamine [periplasm]

141. D-serine transport via diffusion (extracellular to periplasm)
   D-Serine [extracellular space] ⇌ D-Serine [periplasm]

142. D-lactate transport via diffusion (extracellular to periplasm)
   D-Lactate [extracellular space] ⇌ D-Lactate [periplasm]

Genes: PP_1419, PP_2058, PP_1206, PP_0883, PP_0234, PP_1019, PP_1445, PP_3570, PP_1173, PP_s0001, PP_0799, PP_1689, PP_3939, PP_0037, PP_5250, PP_3630

Subsystem: Transport, Outer Membrane Porin